Pathway: Carbon metabolism - Prevotella sp. oral taxon 299
KEGG pathway pro01200
Organism: Prevotella sp. oral taxon 299 (Prokaryotes > Bacteria > Bacteroidota > Prevotella)
Projected from a reference pathway through KEGG orthologs, so not all of it need apply to this organism.
Class: Pathway map

Phosphate acetyltransferase-acetate kinase pathway, acetyl-CoA => acetate (module M00579, complete in this genome):
1. Acetyl-CoA <=> Acetyl phosphate. Acetyl-CoA + Orthophosphate <=> CoA + Acetyl phosphate (R00230, EC 2.3.1.8). Catalysed by phosphate acetyltransferase: HMPREF0669_01038.
2. Acetyl phosphate <=> Acetate. ATP + Acetate <=> ADP + Acetyl phosphate (R00315, EC 2.7.2.1). Catalysed by acetate kinase: HMPREF0669_01037.

CAM (Crassulacean acid metabolism), light (module M00169, complete in this genome):
1. (S)-Malate <=> Pyruvate + CO2. (S)-Malate + NADP+ <=> Pyruvate + CO2 + NADPH + H+ (R00216, EC 1.1.1.40). Catalysed by malate dehydrogenase (oxaloacetate-decarboxylating)(NADP+): HMPREF0669_00602.
2. Pyruvate => Phosphoenolpyruvate. ATP + Pyruvate + Orthophosphate <=> AMP + Phosphoenolpyruvate + Diphosphate (R00206, EC 2.7.9.1). Catalysed by pyruvate, orthophosphate dikinase: HMPREF0669_00467.

Glycolysis (Embden-Meyerhof pathway), glucose => pyruvate (module M00001, partly present):
1. alpha-D-Glucose => alpha-D-Glucose 6-phosphate. ATP + alpha-D-Glucose <=> ADP + alpha-D-Glucose 6-phosphate (R01786, EC 2.7.1.2). Catalysed by glucokinase: HMPREF0669_01079, HMPREF0669_01615.
2. alpha-D-Glucose 6-phosphate <=> D-Fructose 6-phosphate (R13199, EC 5.3.1.9). Catalysed by glucose-6-phosphate isomerase: HMPREF0669_00130.
3. D-Fructose 6-phosphate => D-Fructose 1,6-bisphosphate. ATP + D-Fructose 6-phosphate <=> ADP + D-Fructose 1,6-bisphosphate (R00756, EC 2.7.1.11). Catalysed by 6-phosphofructokinase 1: HMPREF0669_00277.
4. D-Fructose 1,6-bisphosphate <=> Glycerone phosphate + D-Glyceraldehyde 3-phosphate (R01068, EC 4.1.2.13). Catalysed by fructose-bisphosphate aldolase, class II: HMPREF0669_01092.
5. Glycerone phosphate <=> D-Glyceraldehyde 3-phosphate. Reaction R01015. No gene is listed for this step.
6. D-Glyceraldehyde 3-phosphate <=> 3-Phospho-D-glyceroyl phosphate. D-Glyceraldehyde 3-phosphate + Orthophosphate + NAD+ <=> 3-Phospho-D-glyceroyl phosphate + NADH + H+ (R01061, EC 1.2.1.12). Catalysed by glyceraldehyde 3-phosphate dehydrogenase (phosphorylating): HMPREF0669_00383.
7. 3-Phospho-D-glyceroyl phosphate <=> 3-Phospho-D-glycerate. ATP + 3-Phospho-D-glycerate <=> ADP + 3-Phospho-D-glyceroyl phosphate (R01512, EC 2.7.2.3). Catalysed by phosphoglycerate kinase: HMPREF0669_00301.
8. 3-Phospho-D-glycerate <=> 2-Phospho-D-glycerate. 2-Phospho-D-glycerate <=> 3-Phospho-D-glycerate (R01518, EC 5.4.2.11). Catalysed by 2,3-bisphosphoglycerate-dependent phosphoglycerate mutase: HMPREF0669_01072.
9. 2-Phospho-D-glycerate <=> Phosphoenolpyruvate. 2-Phospho-D-glycerate <=> Phosphoenolpyruvate + H2O (R00658, EC 4.2.1.11). Catalysed by enolase 1/2/3: HMPREF0669_00833.
10. Phosphoenolpyruvate => Pyruvate. ATP + Pyruvate <=> ADP + Phosphoenolpyruvate (R00200, EC 2.7.1.40). Catalysed by pyruvate kinase: HMPREF0669_00073.

Reductive citrate cycle (Arnon-Buchanan cycle) (module M00173, partly present):
1. Acetyl-CoA <=> Pyruvate. 2 Reduced ferredoxin + Acetyl-CoA + CO2 + 2 H+ <=> 2 Oxidized ferredoxin + Pyruvate + CoA (R01196, EC 1.2.7.1, 1.2.7.11). Catalysed by 2-oxoglutarate/2-oxoacid ferredoxin oxidoreductase subunit alpha: HMPREF0669_00570; 2-oxoglutarate/2-oxoacid ferredoxin oxidoreductase subunit beta: HMPREF0669_00569; pyruvate-ferredoxin/flavodoxin oxidoreductase: HMPREF0669_01286. Alternatively: Pyruvate + CoA + Oxidized flavodoxin <=> Acetyl-CoA + CO2 + Reduced flavodoxin (R10866, EC 1.2.8.1). Catalysed by pyruvate-ferredoxin/flavodoxin oxidoreductase: HMPREF0669_01286.
2. Pyruvate => Phosphoenolpyruvate. Reaction R00206 (HMPREF0669_00467), as in step 2 of module M00169.
3. Phosphoenolpyruvate => Oxaloacetate. Reaction R00345. No gene is listed for this step.
- Alternative to steps 2-3: Pyruvate => Oxaloacetate. ATP + Pyruvate + HCO3- <=> ADP + Orthophosphate + Oxaloacetate (R00344, EC 6.4.1.1). Catalysed by pyruvate carboxylase subunit B: HMPREF0669_00139.
4. Oxaloacetate <=> (S)-Malate. (S)-Malate + NAD+ <=> Oxaloacetate + NADH + H+ (R00342, EC 1.1.1.37). Catalysed by malate dehydrogenase: HMPREF0669_01467.
5. (S)-Malate <=> Fumarate. (S)-Malate <=> Fumarate + H2O (R01082, EC 4.2.1.2). Catalysed by fumarate hydratase, class I: HMPREF0669_00657.
6. Fumarate <=> Succinate. Quinone + Succinate <=> Hydroquinone + Fumarate (R02164, EC 1.3.5.1). Catalysed by succinate dehydrogenase flavoprotein subunit: HMPREF0669_00938; succinate dehydrogenase iron-sulfur subunit: HMPREF0669_00939; succinate dehydrogenase cytochrome b subunit: HMPREF0669_00937.
7. Succinate <=> Succinyl-CoA. Reaction R00405. No gene is listed for this step.
8. Succinyl-CoA <=> 2-Oxoglutarate. 2 Reduced ferredoxin + Succinyl-CoA + CO2 + 2 H+ <=> 2 Oxidized ferredoxin + 2-Oxoglutarate + CoA (R01197, EC 1.2.7.11, 1.2.7.3). Catalysed by 2-oxoglutarate/2-oxoacid ferredoxin oxidoreductase subunit alpha: HMPREF0669_00570; 2-oxoglutarate/2-oxoacid ferredoxin oxidoreductase subunit beta: HMPREF0669_00569; 2-oxoglutarate ferredoxin oxidoreductase subunit delta: HMPREF0669_00571; 2-oxoglutarate ferredoxin oxidoreductase subunit gamma: HMPREF0669_00568.
9. 2-Oxoglutarate <=> Isocitrate. Reaction R00267. No gene is listed for this step.
10. Isocitrate => cis-Aconitate. Reaction R01900. No gene is listed for this step.
11. cis-Aconitate => Citrate. Reaction R01325. No gene is listed for this step.
12. Citrate => (3S)-Citryl-CoA. Reaction R01322. No gene is listed for this step.
13. (3S)-Citryl-CoA => Oxaloacetate + Acetyl-CoA. Reaction R00354. No gene is listed for this step.

Reductive pentose phosphate cycle (Calvin cycle) (module M00165, partly present):
1. CO2 + D-Ribulose 1,5-bisphosphate => 3-Phospho-D-glycerate. Reaction R00024. No gene is listed for this step.
2. 3-Phospho-D-glycerate <=> 3-Phospho-D-glyceroyl phosphate. Reaction R01512 (HMPREF0669_00301), as in step 7 of module M00001.
3. 3-Phospho-D-glyceroyl phosphate <=> D-Glyceraldehyde 3-phosphate. Reaction R01061 (HMPREF0669_00383), as in step 6 of module M00001.
4. D-Glyceraldehyde 3-phosphate <=> Glycerone phosphate. Reaction R01015. No gene is listed for this step.
5. D-Glyceraldehyde 3-phosphate + Glycerone phosphate <=> D-Fructose 1,6-bisphosphate. Reaction R01068 (HMPREF0669_01092), as in step 4 of module M00001.
6. D-Fructose 1,6-bisphosphate => D-Fructose 6-phosphate. Reaction R00762. No gene is listed for this step.
7. D-Fructose 6-phosphate + D-Glyceraldehyde 3-phosphate <=> D-Erythrose 4-phosphate + D-Xylulose 5-phosphate (R01067, EC 2.2.1.1). Catalysed by transketolase: HMPREF0669_00023.
8. D-Erythrose 4-phosphate + Glycerone phosphate => Sedoheptulose 1,7-bisphosphate. Sedoheptulose 1,7-bisphosphate <=> Glycerone phosphate + D-Erythrose 4-phosphate (R01829, EC 4.1.2.13). Catalysed by fructose-bisphosphate aldolase, class II: HMPREF0669_01092.
9. From the product of step 7: D-Erythrose 4-phosphate + D-Fructose 6-phosphate <=> Sedoheptulose 7-phosphate + D-Glyceraldehyde 3-phosphate. Reaction R08575. No gene is listed for this step.
10. From the product of step 8: Sedoheptulose 1,7-bisphosphate => Sedoheptulose 7-phosphate. Reaction R01845. No gene is listed for this step.
11. Sedoheptulose 7-phosphate + D-Glyceraldehyde 3-phosphate <=> D-Ribose 5-phosphate + D-Xylulose 5-phosphate (R01641, EC 2.2.1.1). Catalysed by transketolase: HMPREF0669_00023.
12. D-Ribose 5-phosphate <=> D-Ribulose 5-phosphate (R01056, EC 5.3.1.6). Catalysed by ribose 5-phosphate isomerase B: HMPREF0669_00024.
13. From the product of step 11: D-Xylulose 5-phosphate <=> D-Ribulose 5-phosphate. D-Ribulose 5-phosphate <=> D-Xylulose 5-phosphate (R01529, EC 5.1.3.1). Catalysed by ribulose-phosphate 3-epimerase: HMPREF0669_00504.
14. D-Ribulose 5-phosphate => D-Ribulose 1,5-bisphosphate. Reaction R01523. No gene is listed for this step.

Serine biosynthesis, glycerate-3P => serine (module M00020, partly present):
1. 3-Phospho-D-glycerate => 3-Phosphonooxypyruvate. 3-Phospho-D-glycerate + NAD+ <=> 3-Phosphonooxypyruvate + NADH + H+ (R01513, EC 1.1.1.95). Catalysed by D-3-phosphoglycerate dehydrogenase / 2-oxoglutarate reductase: HMPREF0669_01300.
2. 3-Phosphonooxypyruvate => O-Phospho-L-serine. O-Phospho-L-serine + 2-Oxoglutarate <=> 3-Phosphonooxypyruvate + L-Glutamate (R04173, EC 2.6.1.52). Catalysed by phosphoserine aminotransferase: HMPREF0669_01298.
3. O-Phospho-L-serine => L-Serine. Reaction R00582. No gene is listed for this step.

Further reactions:
- Glycine => L-Serine. 5,10-Methylenetetrahydrofolate + Glycine + H2O <=> Tetrahydrofolate + L-Serine (R00945, EC 2.1.2.1). Catalysed by glycine hydroxymethyltransferase: HMPREF0669_00321.
- Hydroxypyruvate => D-Glycerate. D-Glycerate + NAD+ <=> Hydroxypyruvate + NADH + H+ (R01388, EC 1.1.1.29). Catalysed by glycerate dehydrogenase: HMPREF0669_01294.
- D-Glucono-1,5-lactone 6-phosphate => 6-Phospho-D-gluconate. D-Glucono-1,5-lactone 6-phosphate + H2O <=> 6-Phospho-D-gluconate (R02035, EC 3.1.1.31). Catalysed by 6-phosphogluconolactonase: HMPREF0669_01207.
- Acetate => Acetyl-CoA. ATP + Acetate + CoA <=> AMP + Diphosphate + Acetyl-CoA (R00235, EC 6.2.1.1). Catalysed by acetyl-CoA synthetase: HMPREF0669_00675.
- 10-Formyltetrahydrofolate => 5,10-Methenyltetrahydrofolate. 5,10-Methenyltetrahydrofolate + H2O <=> 10-Formyltetrahydrofolate + H+ (R01655, EC 3.5.4.9). Catalysed by methylenetetrahydrofolate dehydrogenase (NADP+) / methenyltetrahydrofolate cyclohydrolase: HMPREF0669_00573.
- 5,10-Methenyltetrahydrofolate => 5,10-Methylenetetrahydrofolate. 5,10-Methylenetetrahydrofolate + NADP+ <=> 5,10-Methenyltetrahydrofolate + NADPH (R01220, EC 1.5.1.5). Catalysed by methylenetetrahydrofolate dehydrogenase (NADP+) / methenyltetrahydrofolate cyclohydrolase: HMPREF0669_00573.
- Oxaloacetate => Phosphoenolpyruvate. ATP + Oxaloacetate <=> ADP + Phosphoenolpyruvate + CO2 (R00341, EC 4.1.1.49). Catalysed by phosphoenolpyruvate carboxykinase (ATP): HMPREF0669_00767.
- L-Serine => O-Acetyl-L-serine. L-Serine + Acetyl-CoA <=> O-Acetyl-L-serine + CoA (R00586, EC 2.3.1.30). Catalysed by serine O-acetyltransferase: HMPREF0669_00265.
- D-Ribose 5-phosphate <=> 5-Phospho-alpha-D-ribose 1-diphosphate. ATP + D-Ribose 5-phosphate <=> AMP + 5-Phospho-alpha-D-ribose 1-diphosphate (R01049, EC 2.7.6.1). Catalysed by ribose-phosphate pyrophosphokinase: HMPREF0669_00579.
- alpha-D-Glucose 6-phosphate <=> beta-D-Fructose 6-phosphate (R02740, EC 5.3.1.9). Catalysed by glucose-6-phosphate isomerase: HMPREF0669_00130.
- L-Serine => Ammonia + Pyruvate. L-Serine <=> Pyruvate + Ammonia (R00220, EC 4.3.1.19). Catalysed by threonine dehydratase: HMPREF0669_00031.

Modules complete in this genome:
- PRPP biosynthesis, ribose-5P => PRPP (M00005)
- Phosphate acetyltransferase-acetate kinase pathway, acetyl-CoA => acetate (M00579)
- Pyruvate oxidation, pyruvate => acetyl-CoA (M00307)
- CAM (Crassulacean acid metabolism), light (M00169)
